Pathway: Metabolic pathways - Crateriforma conspicua (part 5 of 7)
KEGG pathway ccop01100
Organism: Crateriforma conspicua (Prokaryotes > Bacteria > Planctomycetota > Crateriforma)
Genes are placed on KEGG's reference pathway by orthology. The organism may not use every step.

[UDP-GlcNAc biosynthesis, eukaryotes, Fru-6P => UDP-GlcNAc (module M00892, partly present)]
(4) N-Acetyl-alpha-D-glucosamine 1-phosphate <=> UDP-N-acetyl-alpha-D-glucosamine. UTP + N-Acetyl-alpha-D-glucosamine 1-phosphate <=> Diphosphate + UDP-N-acetyl-alpha-D-glucosamine (R00416, EC 2.7.7.23). Catalysed by UDP-N-acetylglucosamine/UDP-N-acetylgalactosamine diphosphorylase: Mal65_09200; UDP-N-acetylglucosamine pyrophosphorylase: glmU_2 (Mal65_37090).

[Further reactions]
- Propenoyl-CoA <=> Propanoyl-CoA. Propanoyl-CoA + NADP+ <=> Propenoyl-CoA + NADPH + H+ (R00919, EC 1.3.1.-). Catalysed by acrylyl-CoA reductase (NADPH): acuI (Mal65_31420).
- 2-Oxoglutarate + Acetyl-CoA <=> (R)-2-Hydroxybutane-1,2,4-tricarboxylate. Acetyl-CoA + H2O + 2-Oxoglutarate <=> (R)-2-Hydroxybutane-1,2,4-tricarboxylate + CoA (R00271, EC 2.3.3.14). Catalysed by homocitrate synthase NifV: leuA_1 (Mal65_24270).
- (2S)-Ethylmalonyl-CoA <=> (2R)-Ethylmalonyl-CoA (R09979, EC 5.1.99.1). Catalysed by methylmalonyl-CoA/ethylmalonyl-CoA epimerase: Mal65_01300, Mal65_39180.
- 2-Oxoglutarate <=> L-Glutamate. L-Glutamate + NADP+ + H2O <=> 2-Oxoglutarate + Ammonia + NADPH + H+ (R00248, EC 1.4.1.13, 1.4.1.3). Catalysed by glutamate dehydrogenase (NAD(P)+): gdhA (Mal65_52940); glutamate synthase (NADPH) large chain: gltB_1 (Mal65_42130); glutamate synthase (NADPH) small chain: gltB_2 (Mal65_42140), preT (Mal65_43940), gltD (Mal65_47700).
- D-Erythrose 4-phosphate + Glycerone phosphate <=> Sedoheptulose 1,7-bisphosphate. Sedoheptulose 1,7-bisphosphate <=> Glycerone phosphate + D-Erythrose 4-phosphate (R01829, EC 4.1.2.13). Catalysed by fructose-bisphosphate aldolase, class II: fda.
- S-Methyl-5-thio-D-ribose 1-phosphate <=> S-Methyl-5-thio-D-ribulose 1-phosphate (R04420, EC 5.3.1.23). Catalysed by methylthioribose-1-phosphate isomerase: mtnA (Mal65_24040).
- 4-Methylthio-2-oxobutanoic acid <=> L-Methionine. 4-Methylthio-2-oxobutanoic acid + L-Glutamate <=> L-Methionine + 2-Oxoglutarate (R07396, EC 2.6.1.57). Catalysed by aromatic-amino-acid transaminase: aspC.
- Uroporphyrinogen III <=> Precorrin 2. 2 S-Adenosyl-L-methionine + Uroporphyrinogen III <=> 2 S-Adenosyl-L-homocysteine + Precorrin 2 (R03194, EC 2.1.1.107). Catalysed by uroporphyrinogen III methyltransferase / synthase: nasF.
- Sirohydrochlorin <=> Cobalt-sirohydrochlorin. Sirohydrochlorin + Cobalt ion <=> Cobalt-sirohydrochlorin + 2 H+ (R05807, EC 4.99.1.3). Catalysed by sirohydrochlorin cobaltochelatase: cbiX (Mal65_53040).
- trans-Anhydromevalonate 5-phosphate <=> Isopentenyl phosphate. trans-Anhydromevalonate 5-phosphate <=> Isopentenyl phosphate + CO2 (R12895, EC 4.1.1.126). Catalysed by flavin prenyltransferase: Mal65_42770.
- 5-Oxopentanoate <=> Glutarate. 5-Oxopentanoate + NAD+ + H2O <=> Glutarate + NADH + H+ (R02401, EC 1.2.1.20). Catalysed by succinate-semialdehyde dehydrogenase / glutarate-semialdehyde dehydrogenase: gabD1 (Mal65_15250), gabD_2 (Mal65_52310).
- (S)-2-Hydroxyglutarate <=> 2-Oxoglutarate. (S)-2-Hydroxyglutarate + Quinone <=> 2-Oxoglutarate + Hydroquinone (R12217, EC 1.1.5.13). Catalysed by (S)-2-hydroxyglutarate dehydrogenase: lhgO (Mal65_45030).
- Uridine <=> alpha-D-Ribose 1-phosphate. Uridine + Orthophosphate <=> Uracil + alpha-D-Ribose 1-phosphate (R01876, EC 2.4.2.2). Catalysed by pyrimidine-nucleoside phosphorylase: pdp (Mal65_35160).
- D-Ribulose 1-phosphate <=> Glycerone phosphate. D-Ribulose 1-phosphate <=> Glycerone phosphate + Glycolaldehyde (R12696, EC 4.1.2.17, 4.1.2.-). Catalysed by L-fuculose-phosphate aldolase: mtnB (Mal65_05010); ribulose 1-phosphate aldolase: fucA (Mal65_52190).
- Demethylmenaquinol <=> Menaquinol. Demethylmenaquinol + S-Adenosyl-L-methionine <=> Menaquinol + S-Adenosyl-L-homocysteine (R09736, EC 2.1.1.163). Catalysed by demethylmenaquinone methyltransferase / 2-methoxy-6-polyprenyl-1,4-benzoquinol methylase: ubiE_3 (Mal65_42750).
- 4-Hydroxybenzoate + all-trans-Polyprenyl diphosphate <=> 4-Hydroxy-3-polyprenylbenzoate. all-trans-Polyprenyl diphosphate + 4-Hydroxybenzoate <=> 4-Hydroxy-3-polyprenylbenzoate + Diphosphate (R05000, EC 2.5.1.39). Catalysed by 4-hydroxybenzoate polyprenyltransferase: ubiA (Mal65_42780).
- 4-Hydroxy-3-polyprenylbenzoate <=> 2-Polyprenylphenol. 2-Polyprenylphenol + CO2 <=> 4-Hydroxy-3-polyprenylbenzoate (R04985, EC 4.1.1.98). Catalysed by 4-hydroxy-3-polyprenylbenzoate decarboxylase: Mal65_09020; flavin prenyltransferase: Mal65_42770.
- 2-Methoxy-6-all-trans-polyprenyl-1,4-benzoquinol <=> 5-Methoxy-2-methyl-3-(all-trans-polyprenyl)benzene-1,4-diol. S-Adenosyl-L-methionine + 2-Methoxy-6-all-trans-polyprenyl-1,4-benzoquinol <=> S-Adenosyl-L-homocysteine + 5-Methoxy-2-methyl-3-(all-trans-polyprenyl)benzene-1,4-diol (R09737, EC 2.1.1.201). Catalysed by demethylmenaquinone methyltransferase / 2-methoxy-6-polyprenyl-1,4-benzoquinol methylase: ubiE_3.
- Xylitol <=> D-Xylulose. Xylitol + NAD+ <=> D-Xylulose + NADH + H+ (R01896, EC 1.1.1.14). Catalysed by L-iditol 2-dehydrogenase: gutB (Mal65_06380), Mal65_52120.
- D-Xylulose <=> D-Xylulose 5-phosphate. ATP + D-Xylulose <=> ADP + D-Xylulose 5-phosphate (R01639, EC 2.7.1.17). Catalysed by xylulokinase: xylB (Mal65_40700).
- N-Succinyl-2-L-amino-6-oxoheptanedioate <=> N-Succinyl-LL-2,6-diaminoheptanedioate. N-Succinyl-LL-2,6-diaminoheptanedioate + 2-Oxoglutarate <=> N-Succinyl-2-L-amino-6-oxoheptanedioate + L-Glutamate (R04475, EC 2.6.1.17). Catalysed by acetylornithine/N-succinyldiaminopimelate aminotransferase: argD_2.
- Cob(II)yrinate a,c diamide <=> Adenosyl cobyrinate a,c diamide. 2 ATP + 2 Cob(II)yrinate a,c diamide + [Reduced NADPH---hemoprotein reductase] <=> 2 Triphosphate + 2 Adenosyl cobyrinate a,c diamide + [Oxidized NADPH---hemoprotein reductase] (R12184, EC 2.5.1.17). Catalysed by cob(I)alamin adenosyltransferase: yvqK (Mal65_47230).
- Tetracycline <=> Chlortetracycline. Tetracycline + FADH2 + Cl- + Oxygen + H+ <=> Chlortetracycline + FAD + 2 H2O (R11478, EC 1.14.19.49). Catalysed by tetracycline 7-halogenase / FADH2 O2-dependent halogenase: Mal65_29530.
- Phenylacetic acid <=> Phenylacetyl-CoA. ATP + Phenylacetic acid + CoA <=> AMP + Diphosphate + Phenylacetyl-CoA (R02539, EC 6.2.1.30). Catalysed by phenylacetate-CoA ligase: paaK (Mal65_01440).
- 2-(1,2-Epoxy-1,2-dihydrophenyl)acetyl-CoA <=> 2-Oxepin-2(3H)-ylideneacetyl-CoA (R09837, EC 5.3.3.18). Catalysed by 2-(1,2-epoxy-1,2-dihydrophenyl)acetyl-CoA isomerase: paaF_1 (Mal65_05210).
- 3-Oxo-5,6-dehydrosuberyl-CoA <=> 5-Carboxy-2-pentenoyl-CoA. 3-Oxo-5,6-dehydrosuberyl-CoA + CoA <=> 5-Carboxy-2-pentenoyl-CoA + Acetyl-CoA (R09839, EC 2.3.1.223). Catalysed by 2-(1,2-epoxy-1,2-dihydrophenyl)acetyl-CoA isomerase: paaF_1.
- (3S)-3-Hydroxyadipyl-CoA <=> 3-Oxoadipyl-CoA. (3S)-3-Hydroxyadipyl-CoA + NAD+ <=> 3-Oxoadipyl-CoA + NADH + H+ (R06941, EC 1.1.1.157). Catalysed by 3-hydroxybutyryl-CoA dehydrogenase: mmgB (Mal65_01250).
- Glycine <=> Iminoglycine. Glycine + Oxygen <=> Iminoglycine + Hydrogen peroxide (R07463, EC 1.4.3.19). Catalysed by glycine oxidase: hcnC (Mal65_45800).
- (Z)-But-2-ene-1,2,3-tricarboxylate <=> (2S,3R)-3-Hydroxybutane-1,2,3-tricarboxylate. (2S,3R)-3-Hydroxybutane-1,2,3-tricarboxylate <=> (Z)-But-2-ene-1,2,3-tricarboxylate + H2O (R04425, EC 4.2.1.99). Catalysed by aconitate hydratase A / 2-methylisocitrate dehydratase: citB.
- L-Leucine <=> 4-Methyl-2-oxopentanoate. L-Leucine + 2-Oxoglutarate <=> 4-Methyl-2-oxopentanoate + L-Glutamate (R01090, EC 2.6.1.42). Catalysed by branched-chain amino acid aminotransferase: dat, ilvE.
- Oxaloacetate <=> L-Aspartate. L-Aspartate + 2-Oxoglutarate <=> Oxaloacetate + L-Glutamate (R00355, EC 2.6.1.1). Catalysed by aspartate aminotransferase: Mal65_26450.
- CO2 <=> Formylmethanofuran. Formylmethanofuran + 2 Oxidized ferredoxin + H2O <=> Methanofuran + 2 Reduced ferredoxin + CO2 + 2 H+ (R03015, EC 1.2.7.12). Catalysed by formylmethanofuran dehydrogenase subunit A: fhcA (Mal65_10720); formylmethanofuran dehydrogenase subunit C: fhcC (Mal65_10740).
- Formylmethanofuran <=> 5-Formyl-5,6,7,8-tetrahydromethanopterin. Formylmethanofuran + 5,6,7,8-Tetrahydromethanopterin <=> Methanofuran + 5-Formyl-5,6,7,8-tetrahydromethanopterin (R03390, EC 2.3.1.101). Catalysed by formylmethanofuran--tetrahydromethanopterin N-formyltransferase: fhcD_1 (Mal65_10730), fhcD_2 (Mal65_19530).
- 5-Formyl-5,6,7,8-tetrahydromethanopterin <=> 5,10-Methenyltetrahydromethanopterin. 5,10-Methenyltetrahydromethanopterin + H2O <=> 5-Formyl-5,6,7,8-tetrahydromethanopterin + H+ (R03464, EC 3.5.4.27). Catalysed by methenyltetrahydromethanopterin cyclohydrolase: mch (Mal65_23800).
- N-Acetyl-L-citrulline <=> L-Citrulline. N-Acetyl-L-citrulline + H2O <=> Acetate + L-Citrulline (R09107, EC 3.5.1.16). Catalysed by acetylornithine deacetylase: argE.
- Anthraniloyl-CoA <=> 2-Methylquinolin-4-ol. Anthraniloyl-CoA + 2 Malonyl-CoA <=> 2-Methylquinolin-4-ol + 3 CO2 + 3 CoA (R12049, EC 2.3.1.-). Catalysed by acyl carrier protein: acpP_1 (Mal65_03310), acpP_2 (Mal65_26680), acpP_3 (Mal65_44320).
- Indoleglycerol phosphate <=> Indole. Indoleglycerol phosphate <=> Indole + D-Glyceraldehyde 3-phosphate (R02340, EC 4.2.1.20). Catalysed by tryptophan synthase alpha chain: trpA; tryptophan synthase beta chain: trpB_2; tryptophan synthase beta chain: trpB_1.
- Nitrogen <=> Ammonia. 16 ATP + Nitrogen + 8 Reduced ferredoxin + 8 H+ + 16 H2O <=> 16 Orthophosphate + 16 ADP + 8 Oxidized ferredoxin + 2 Ammonia + Hydrogen (R05185, EC 1.18.6.1). Catalysed by nitrogenase molybdenum-iron protein alpha chain: nifD_2 (Mal65_24330); nitrogenase iron protein NifH: nifH1 (Mal65_24340); nitrogenase molybdenum-iron protein beta chain: nifK_2 (Mal65_24320).
- Nitric oxide <=> Nitrous oxide. 2 Nitric oxide + 2 Ferrocytochrome c + 2 H+ <=> Nitrous oxide + 2 Ferricytochrome c + H2O (R00294, EC 1.7.2.5). Catalysed by nitric oxide reductase subunit B: norB (Mal65_16760).
- Acetate <=> Acetyl-CoA. ATP + Acetate + CoA <=> AMP + Diphosphate + Acetyl-CoA (R00235, EC 6.2.1.1). Catalysed by acetyl-CoA synthetase: acsA_1 (Mal65_23970).
- 5,10-Methylenetetrahydrofolate <=> 5-Methyltetrahydrofolate. 5-Methyltetrahydrofolate + NAD+ <=> 5,10-Methylenetetrahydrofolate + NADH + H+ (R07168, EC 1.5.1.54). Catalysed by methylenetetrahydrofolate reductase (NADH): metF (Mal65_42620).
- O-Phospho-L-serine <=> N-[(2S)-2-Amino-2-carboxyethyl]-L-glutamate. O-Phospho-L-serine + L-Glutamate <=> N-[(2S)-2-Amino-2-carboxyethyl]-L-glutamate + Orthophosphate (R11705, EC 2.5.1.140). Catalysed by N-(2-amino-2-carboxyethyl)-L-glutamate synthase: sbnA (Mal65_18490).
- IMP <=> Inosine. IMP + H2O <=> Inosine + Orthophosphate (R01126, EC 3.1.3.5). Catalysed by 5'/3'-nucleotidase: surE.
- AMP <=> Adenosine. AMP + H2O <=> Adenosine + Orthophosphate (R00183, EC 3.1.3.5). Catalysed by 5'/3'-nucleotidase: surE.
- Inosine <=> Hypoxanthine. Inosine + Orthophosphate <=> Hypoxanthine + alpha-D-Ribose 1-phosphate (R01863, EC 2.4.2.1). Catalysed by purine-nucleoside phosphorylase: punA_1, punA_2.
- Thiamin monophosphate <=> Thiamine. Thiamin monophosphate + H2O <=> Thiamine + Orthophosphate (R02135, EC 3.1.3.100). Catalysed by ribosome biogenesis GTPase / thiamine phosphate phosphatase: rsgA (Mal65_50280).
- 2-trans,6-trans-Farnesal <=> Farnesoic acid. 2-trans,6-trans-Farnesal + NAD+ + H2O <=> Farnesoic acid + NADH + H+ (R08146, EC 1.2.1.3). Catalysed by aldehyde dehydrogenase (NAD+): puuC, feaB.
- 3-Ureidopropionate <=> beta-Alanine. 3-Ureidopropionate + H2O <=> beta-Alanine + CO2 + Ammonia (R00905, EC 3.5.1.6). Catalysed by beta-ureidopropionase / N-carbamoyl-L-amino-acid hydrolase: amaB (Mal65_04690).
- (R)-3-Ureidoisobutyrate <=> (R)-3-Amino-2-methylpropanoate. (R)-3-Ureidoisobutyrate + H2O <=> (R)-3-Amino-2-methylpropanoate + CO2 + Ammonia (R04666, EC 3.5.1.6). Catalysed by beta-ureidopropionase / N-carbamoyl-L-amino-acid hydrolase: amaB.
- 7,8-Dihydroneopterin 3'-triphosphate <=> 6-Pyruvoyltetrahydropterin. 7,8-Dihydroneopterin 3'-triphosphate <=> 6-Pyruvoyltetrahydropterin + Triphosphate (R04286, EC 4.2.3.12). Catalysed by 6-pyruvoyltetrahydropterin/6-carboxytetrahydropterin synthase: queD_1, queD_2.
- UDP-N-acetyl-3-(1-carboxyvinyl)-D-glucosamine <=> UDP-N-acetylmuramate. UDP-N-acetylmuramate + NAD+ <=> UDP-N-acetyl-3-(1-carboxyvinyl)-D-glucosamine + NADH + H+ (R03191, EC 1.3.1.98). Catalysed by UDP-N-acetylmuramate dehydrogenase: murB (Mal65_34460).
- UDP-N-acetyl-3-(1-carboxyvinyl)-D-glucosamine <=> UDP-N-acetylmuramate. UDP-N-acetylmuramate + NADP+ <=> UDP-N-acetyl-3-(1-carboxyvinyl)-D-glucosamine + NADPH + H+ (R03192, EC 1.3.1.98). Catalysed by UDP-N-acetylmuramate dehydrogenase: murB.
- Ammonia <=> L-Glutamine. ATP + L-Glutamate + Ammonia <=> ADP + Orthophosphate + L-Glutamine (R00253, EC 6.3.1.2). Catalysed by glutamine synthetase: glnII (Mal65_00840).
- (2R)-O-Phospho-3-sulfolactate <=> (2R)-3-Sulfolactate. (2R)-O-Phospho-3-sulfolactate + H2O <=> (2R)-3-Sulfolactate + Orthophosphate (R05789, EC 3.1.3.71). Catalysed by 2-phosphosulfolactate phosphatase: comB (Mal65_50330).
- (2R)-3-Sulfolactate <=> 3-Sulfopyruvate. (2R)-3-Sulfolactate + NAD+ <=> 3-Sulfopyruvate + NADH + H+ (R07136, EC 1.1.1.37). Catalysed by malate dehydrogenase: mdh_2.
- L-Tyrosine <=> 3-(4-Hydroxyphenyl)pyruvate. L-Tyrosine + 2-Oxoglutarate <=> 3-(4-Hydroxyphenyl)pyruvate + L-Glutamate (R00734, EC 2.6.1.1, 2.6.1.57, 2.6.1.9). Catalysed by aspartate aminotransferase: Mal65_26450; histidinol-phosphate aminotransferase: hisC; aromatic-amino-acid transaminase: aspC.
- O-Phospho-L-homoserine <=> L-Threonine. O-Phospho-L-homoserine + H2O <=> L-Threonine + Orthophosphate (R01466, EC 4.2.3.1). Catalysed by threonine synthase: thrC (Mal65_48380).
- L-Ribulose 5-phosphate <=> D-Xylulose 5-phosphate (R05850, EC 5.1.3.4). Catalysed by L-ribulose-5-phosphate 4-epimerase: araD (Mal65_04560).
- 3-Aminopropanal <=> beta-Alanine. 3-Aminopropanal + NAD+ + H2O <=> beta-Alanine + NADH + H+ (R00904, EC 1.2.1.3). Catalysed by aldehyde dehydrogenase (NAD+): puuC, feaB.
- 8-Amino-7-(carboxyamino)nonanoate <=> Dethiobiotin. 8-Amino-7-(carboxyamino)nonanoate + ATP <=> Dethiobiotin + ADP + Orthophosphate (R12934, EC 6.3.3.3). Catalysed by dethiobiotin synthetase: bioD1.
- L-Glutamate + L-Cysteine <=> gamma-L-Glutamyl-L-cysteine. ATP + L-Glutamate + L-Cysteine <=> ADP + Orthophosphate + gamma-L-Glutamyl-L-cysteine (R00894, EC 6.3.2.2). Catalysed by glutamate---cysteine ligase / carboxylate-amine ligase: ybdK_1 (Mal65_02940), ybdK_2 (Mal65_09880).
- L-Histidine <=> Hercynine. L-Histidine + 3 S-Adenosyl-L-methionine + H+ <=> Hercynine + 3 S-Adenosyl-L-homocysteine (R01169, EC 2.1.1.44). Catalysed by L-histidine Nalpha-methyltransferase: egtD (Mal65_23740).
- UDP-N-acetyl-2-amino-2-deoxy-D-glucuronate <=> UDP-2-acetamido-2-deoxy-alpha-D-ribo-hex-3-uluronate. UDP-N-acetyl-2-amino-2-deoxy-D-glucuronate + NAD+ <=> UDP-2-acetamido-2-deoxy-alpha-D-ribo-hex-3-uluronate + NADH + H+ (R10140, EC 1.1.1.335). Catalysed by UDP-N-acetyl-2-amino-2-deoxyglucuronate dehydrogenase: gfo_2 (Mal65_22430).
- Decaprenol phosphate + UDP-N-acetyl-D-glucosamine <=> GlcNAc-pyrophosphoryldecaprenol. UDP-N-acetyl-D-glucosamine + Decaprenol phosphate <=> UMP + GlcNAc-pyrophosphoryldecaprenol (R12075, EC 2.7.8.35). Catalysed by UDP-GlcNAc:undecaprenyl-phosphate/decaprenyl-phosphate GlcNAc-1-phosphate transferase: Mal65_21670, Mal65_36540.
- N-Acetyl-alpha-D-galactosamine 1-phosphate <=> UDP-N-acetyl-D-galactosamine. UTP + N-Acetyl-alpha-D-galactosamine 1-phosphate <=> Diphosphate + UDP-N-acetyl-D-galactosamine (R10183, EC 2.7.7.83). Catalysed by UDP-N-acetylglucosamine/UDP-N-acetylgalactosamine diphosphorylase: Mal65_09200.
- 1D-myo-Inositol 3-phosphate <=> myo-Inositol. 1D-myo-Inositol 3-phosphate + H2O <=> myo-Inositol + Orthophosphate (R01187, EC 3.1.3.25). Catalysed by myo-inositol-1(or 4)-monophosphatase: suhB_1 (Mal65_00310), suhB_2 (Mal65_41950).
- L-Arginine <=> Agmatine. L-Arginine <=> Agmatine + CO2 (R00566, EC 4.1.1.19). Catalysed by arginine decarboxylase: speA (Mal65_06860).
- N4-Acetylaminobutanal <=> 4-Acetamidobutanoate. N4-Acetylaminobutanal + NAD+ + H2O <=> 4-Acetamidobutanoate + NADH + H+ (R05050, EC 1.2.1.3). Catalysed by aldehyde dehydrogenase (NAD+): puuC, feaB.
- Monodechloroaminopyrrolnitrin <=> Aminopyrrolnitrin. Monodechloroaminopyrrolnitrin + FADH2 + Cl- + Oxygen + H+ <=> Aminopyrrolnitrin + FAD + 2 H2O (R11106, EC 1.14.19.-). Catalysed by tetracycline 7-halogenase / FADH2 O2-dependent halogenase: Mal65_29530.
- (S)-1-Pyrroline-5-carboxylate <=> L-Proline. L-Proline + NAD+ <=> (S)-1-Pyrroline-5-carboxylate + NADH + H+ (R01248, EC 1.5.1.2). Catalysed by pyrroline-5-carboxylate reductase: proC.
- Succinate semialdehyde <=> Succinate. Succinate semialdehyde + NAD+ + H2O <=> Succinate + NADH + H+ (R00713, EC 1.2.1.16). Catalysed by succinate-semialdehyde dehydrogenase / glutarate-semialdehyde dehydrogenase: gabD1, gabD_2.
- Succinate semialdehyde <=> Succinate. Succinate semialdehyde + NADP+ + H2O <=> Succinate + NADPH + H+ (R00714, EC 1.2.1.16, 1.2.1.79). Catalysed by succinate-semialdehyde dehydrogenase / glutarate-semialdehyde dehydrogenase: gabD1, gabD_2.
- Prephenate <=> L-Arogenate. Oxaloacetate + L-Arogenate <=> L-Aspartate + Prephenate (R01731, EC 2.6.1.57). Catalysed by aromatic-amino-acid transaminase: aspC.
- alpha-D-Glucose 6-phosphate <=> D-Glucose 1-phosphate. D-Glucose 1-phosphate <=> alpha-D-Glucose 6-phosphate (R00959, EC 5.4.2.2). Catalysed by phosphoglucomutase: pgcA.
- Fe-coproporphyrin III <=> Heme. Fe-coproporphyrin III + 2 S-Adenosyl-L-methionine <=> Heme + 2 CO2 + 2 5'-Deoxyadenosine + 2 L-Methionine (R12002, EC 1.3.98.6). Catalysed by AdoMet-dependent heme synthase: albA (Mal65_07540).
- L-Arogenate <=> L-Phenylalanine. L-Arogenate <=> L-Phenylalanine + H2O + CO2 (R00691, EC 4.2.1.51). Catalysed by chorismate mutase / prephenate dehydratase: pheA.
- UDP-glucuronate <=> UDP-D-xylose. UDP-glucuronate <=> UDP-D-xylose + CO2 (R01384, EC 4.1.1.35). Catalysed by UDP-glucuronate decarboxylase: Mal65_23280.
- Nitrite <=> Ammonia. Ammonia + 2 H2O + 6 Oxidized ferredoxin <=> Nitrite + 6 Reduced ferredoxin + 6 H+ (R00790, EC 1.7.7.1). Catalysed by ferredoxin-nitrite reductase: sir_1 (Mal65_43600).
- Thiosulfate <=> Tetrathionate. 2 Thiosulfate + 2 Ferricytochrome c <=> Tetrathionate + 2 Ferrocytochrome c (R00029, EC 1.8.2.2). Catalysed by thiosulfate dehydrogenase: Mal65_31590.
- UDP-N-acetyl-alpha-D-glucosamine <=> UDP-N-acetyl-D-mannosamine (R00420, EC 5.1.3.14). Catalysed by UDP-N-acetylglucosamine 2-epimerase (non-hydrolysing): wecB (Mal65_39350).
- Hexadecanoic acid <=> Palmitoyl-CoA. ATP + Hexadecanoic acid + CoA <=> AMP + Palmitoyl-CoA + Diphosphate (R01280, EC 6.2.1.3). Catalysed by long-chain-fatty-acid---CoA ligase: lcfB_2 (Mal65_41040).
- Ubiquinone + NADH + H+ => Ubiquinol + NAD+. Ubiquinone + NADH + H+ + 4 H+ <=> Ubiquinol + NAD+ + 4 H+ (R11945, EC 7.1.1.2). Catalysed by NADH-quinone oxidoreductase subunit F: hndC (Mal65_43950); NAD(P)H-quinone oxidoreductase subunit 4: ndhD1 (Mal65_31970).
- D-Ribose 5-phosphate <=> 5-Phospho-alpha-D-ribose 1-diphosphate. ATP + D-Ribose 5-phosphate <=> AMP + 5-Phospho-alpha-D-ribose 1-diphosphate (R01049, EC 2.7.6.1). Catalysed by ribose-phosphate pyrophosphokinase: prs (Mal65_37100).
- 2-Oxoadipate <=> Glutaryl-CoA. 2-Oxoadipate + CoA + NAD+ <=> Glutaryl-CoA + CO2 + NADH + H+ (R01933, EC 1.2.1.-). Catalysed by dihydrolipoyl dehydrogenase: lpdA, lpd; 2-oxoglutarate dehydrogenase E2 component (dihydrolipoamide succinyltransferase): sucB.
- Malonyl-[acyl-carrier protein] + Hexadecanoyl-[acp] <=> 3-Oxostearoyl-[acp]. Hexadecanoyl-[acp] + Malonyl-[acyl-carrier protein] <=> 3-Oxostearoyl-[acp] + Acyl-carrier protein + CO2 (R07762, EC 2.3.1.179). Catalysed by 3-oxoacyl-[acyl-carrier-protein] synthase II: fabF_1, fabF_3, fabF_4, fabF_5.
- 3-Oxostearoyl-[acp] <=> (3R)-3-Hydroxyoctadecanoyl-[acyl-carrier protein]. 3-Oxostearoyl-[acp] + NADPH + H+ <=> (3R)-3-Hydroxyoctadecanoyl-[acyl-carrier protein] + NADP+ (R07763, EC 1.1.1.100). Catalysed by 3-oxoacyl-[acyl-carrier protein] reductase: ycdF_1, fabG_1, fabG_3, fabG_5, fabG_6, fabG_8, fabG_9.
- (3R)-3-Hydroxyoctadecanoyl-[acyl-carrier protein] <=> (2E)-Octadecenoyl-[acp]. (3R)-3-Hydroxyoctadecanoyl-[acyl-carrier protein] <=> (2E)-Octadecenoyl-[acp] + H2O (R07764, EC 2.3.1.-, 4.2.1.-). Catalysed by 3-hydroxyacyl-[acyl-carrier-protein] dehydratase: fabZ_1, fabZ_2, fabZ_3, fabZ_4.
- (2E)-Octadecenoyl-[acp] <=> Octadecanoyl-[acyl-carrier protein]. (2E)-Octadecenoyl-[acp] + NADH + H+ <=> Octadecanoyl-[acyl-carrier protein] + NAD+ (R07765, EC 1.3.1.9). Catalysed by enoyl-[acyl-carrier protein] reductase I: fabI_1, fabI_2.
- Octanoic acid <=> [Lipoyl-carrier protein E2]-N6-octanoyl-L-lysine. ATP + Octanoic acid + Lipoyl-carrier protein E2 <=> [Lipoyl-carrier protein E2]-N6-octanoyl-L-lysine + AMP + Diphosphate (R12429, EC 6.3.1.20). Catalysed by lipoate---protein ligase: lplA (Mal65_09210).
- CoA <=> Acyl-carrier protein. CoA + Apo-[acyl-carrier protein] <=> Adenosine 3',5'-bisphosphate + Acyl-carrier protein (R01625, EC 2.7.8.7, 2.7.8.-). Catalysed by holo-[acyl-carrier protein] synthase: acpS (Mal65_26410); 4'-phosphopantetheinyl transferase: psf-1 (Mal65_08490).
- Acetyl-CoA <=> Malonyl-CoA. Malonyl-CoA + Pyruvate <=> Acetyl-CoA + Oxaloacetate (R00353, EC 2.1.3.1). Catalysed by methylmalonyl-CoA carboxyltransferase 5S subunit: Mal65_44100; methylmalonyl-CoA carboxyltransferase 12S subunit: Mal65_44080, Mal65_44090.
- Acetoacetyl-CoA <=> (S)-3-Hydroxybutanoyl-CoA. (S)-3-Hydroxybutanoyl-CoA + NADP+ <=> Acetoacetyl-CoA + NADPH + H+ (R01976, EC 1.1.1.157). Catalysed by 3-hydroxybutyryl-CoA dehydrogenase: mmgB.
- Propanoyl-CoA <=> Propanoyl phosphate. Propanoyl-CoA + Orthophosphate <=> Propanoyl phosphate + CoA (R00921, EC 2.3.1.8). Catalysed by phosphate acetyltransferase: pta_1; putative phosphotransacetylase: pduL.
- Propanoyl-CoA <=> (S)-Methylmalonyl-CoA. (S)-Methylmalonyl-CoA + Pyruvate <=> Propanoyl-CoA + Oxaloacetate (R00930, EC 2.1.3.1). Catalysed by methylmalonyl-CoA carboxyltransferase 5S subunit: Mal65_44100.
- Propanoyl-CoA <=> Succinyl-CoA. Propanoyl-CoA + Succinate <=> Succinyl-CoA + Propanoate (R11773, EC 2.8.3.27). Catalysed by propionyl-CoA:succinyl-CoA transferase: scpC (Mal65_39230).
- L-Glutamate <=> L-Glutamine. L-Glutamine + H2O <=> L-Glutamate + Ammonia (R00256, EC 3.5.1.2, 6.3.5.5). Catalysed by carbamoyl-phosphate synthase large subunit: carB; carbamoyl-phosphate synthase small subunit: carA; phosphoribosylformylglycinamidine synthase subunit PurQ / glutaminase: purQ.
- 2-Oxoglutaramate <=> 2-Oxoglutarate. 2-Oxoglutaramate + H2O <=> 2-Oxoglutarate + Ammonia (R00269, EC 3.5.1.3). Catalysed by omega-amidase: Mal65_15530.
- 2-Oxoglutarate <=> L-Glutamate. 2 L-Glutamate + NADP+ <=> L-Glutamine + 2-Oxoglutarate + NADPH + H+ (R00114, EC 1.4.1.13). Catalysed by glutamate synthase (NADPH) large chain: gltB_1; glutamate synthase (NADPH) small chain: gltB_2, preT, gltD.
- L-Glutamate <=> (S)-1-Pyrroline-5-carboxylate. (S)-1-Pyrroline-5-carboxylate + NAD+ + 2 H2O <=> L-Glutamate + NADH + H+ (R00707, EC 1.2.1.88). Catalysed by RHH-type transcriptional regulator, proline utilization regulon repressor / proline dehydrogenase / delta 1-pyrroline-5-carboxylate dehydrogenase: putA.
- 2-Oxoglutarate <=> L-Glutamate. L-Glutamate + NAD+ + H2O <=> 2-Oxoglutarate + Ammonia + NADH + H+ (R00243, EC 1.4.1.3). Catalysed by glutamate dehydrogenase (NAD(P)+): gdhA.
- (4R)-4-Hydroxy-2-oxoglutarate <=> L-erythro-4-Hydroxyglutamate. L-erythro-4-Hydroxyglutamate + 2-Oxoglutarate <=> (4R)-4-Hydroxy-2-oxoglutarate + L-Glutamate (R05052, EC 2.6.1.1). Catalysed by aspartate aminotransferase: Mal65_26450.
- L-erythro-4-Hydroxyglutamate <=> L-1-Pyrroline-3-hydroxy-5-carboxylate. L-1-Pyrroline-3-hydroxy-5-carboxylate + NAD+ + 2 H2O <=> L-erythro-4-Hydroxyglutamate + NADH + H+ (R04444, EC 1.2.1.88). Catalysed by RHH-type transcriptional regulator, proline utilization regulon repressor / proline dehydrogenase / delta 1-pyrroline-5-carboxylate dehydrogenase: putA.
- L-erythro-4-Hydroxyglutamate <=> L-1-Pyrroline-3-hydroxy-5-carboxylate. L-1-Pyrroline-3-hydroxy-5-carboxylate + NADP+ + 2 H2O <=> L-erythro-4-Hydroxyglutamate + NADPH + H+ (R04445, EC 1.2.1.88). Catalysed by RHH-type transcriptional regulator, proline utilization regulon repressor / proline dehydrogenase / delta 1-pyrroline-5-carboxylate dehydrogenase: putA.
- L-erythro-4-Hydroxyglutamate <=> L-4-Hydroxyglutamate semialdehyde. L-erythro-4-Hydroxyglutamate + NADH + H+ <=> L-4-Hydroxyglutamate semialdehyde + NAD+ + H2O (R05051, EC 1.2.1.88). Catalysed by RHH-type transcriptional regulator, proline utilization regulon repressor / proline dehydrogenase / delta 1-pyrroline-5-carboxylate dehydrogenase: putA.
- Glycolaldehyde <=> Glycolate. Glycolaldehyde + NAD+ + H2O <=> Glycolate + NADH + H+ (R01333, EC 1.2.1.21). Catalysed by lactaldehyde dehydrogenase / glycolaldehyde dehydrogenase: aldA (Mal65_53140).
- Hydroxypyruvate <=> 2-Hydroxy-3-oxopropanoate (R01394, EC 5.3.1.22). Catalysed by hydroxypyruvate isomerase: hyi_1 (Mal65_03710), hyi_2 (Mal65_05280), hyi_3 (Mal65_21510), hyi_4 (Mal65_27490), hyi_5 (Mal65_49600).
- Glycine <=> L-Threonine. L-Threonine <=> Glycine + Acetaldehyde (R00751, EC 4.1.2.48). Catalysed by threonine aldolase: ltaA (Mal65_46670).
- Ammonia <=> Hydroxylamine. Ammonia + NAD+ + H2O <=> Hydroxylamine + NADH + H+ (R00143, EC 1.7.99.1). Catalysed by hydroxylamine reductase: hcp (Mal65_43720).
- Acetate <=> Acetyl adenylate. ATP + Acetate <=> Diphosphate + Acetyl adenylate (R00316, EC 6.2.1.1). Catalysed by acetyl-CoA synthetase: acsA_1.
- Acetyl adenylate <=> Acetyl-CoA. Acetyl adenylate + CoA <=> AMP + Acetyl-CoA (R00236, EC 6.2.1.1). Catalysed by acetyl-CoA synthetase: acsA_1.
- Acetaldehyde <=> Acetate. Acetaldehyde + NAD+ + H2O <=> Acetate + NADH + H+ (R00710, EC 1.2.1.3). Catalysed by aldehyde dehydrogenase (NAD+): puuC, feaB.
- Acetaldehyde <=> Phosphonoacetaldehyde. Phosphonoacetaldehyde + H2O <=> Acetaldehyde + Orthophosphate (R00747, EC 3.11.1.1). Catalysed by phosphonoacetaldehyde hydrolase: phnX_1 (Mal65_35610).
- alpha-D-Ribose 1,2-cyclic phosphate 5-phosphate <=> D-Ribose 1,5-bisphosphate. alpha-D-Ribose 1,2-cyclic phosphate 5-phosphate + H2O <=> D-Ribose 1,5-bisphosphate (R10205, EC 3.1.4.55). Catalysed by phosphoribosyl 1,2-cyclic phosphate phosphodiesterase: phnP (Mal65_44830).
- (S)-Lactate <=> (R)-Lactate (R01450, EC 5.1.2.1). Catalysed by lactate racemase: Mal65_40590.
- Methylglyoxal <=> Pyruvate. Methylglyoxal + NAD+ + H2O <=> Pyruvate + NADH + H+ (R00203, EC 1.2.1.22). Catalysed by lactaldehyde dehydrogenase / glycolaldehyde dehydrogenase: aldA.
- Acetyl phosphate <=> Acetate. Acetyl phosphate + H2O <=> Acetate + Orthophosphate (R00317, EC 3.6.1.7). Catalysed by acylphosphatase: yccX (Mal65_19100).
- Pyruvate <=> (S)-Lactate. (S)-Lactate + NAD+ <=> Pyruvate + NADH + H+ (R00703, EC 1.1.1.27). Catalysed by L-lactate dehydrogenase: ldh (Mal65_05020).
- Pyruvate <=> (R)-Lactate. (R)-Lactate + NAD+ <=> Pyruvate + NADH + H+ (R00704, EC 1.1.1.28). Catalysed by D-lactate dehydrogenase: ldhA (Mal65_35470).
- L-Cysteate <=> 3-Sulfopyruvate. L-Cysteate + 2-Oxoglutarate <=> 3-Sulfopyruvate + L-Glutamate (R02433, EC 2.6.1.1). Catalysed by aspartate aminotransferase: Mal65_26450.
